One subsystem of GCA_001729785.1 (dienerlab/2026_strain_course), a genome-scale metabolic model of an organism or community that the file does not name: 80 reactions and 11 genes.

- H+ + NADH + (2E)-Dodecenoyl-[acp] → NAD + Dodecanoyl-ACP in the cytosol. Dodecanoyl-[acyl-carrier protein]:malonyl-CoA C-acyltransferase(decarboxylating, oxoacyl- and enoyl-reducing) (EC 1.3.1.9), encoded by CP017183_1_2371 or CP017183_1_2543.
- H+ + Dodecanoyl-ACP + Malonyl-acyl-carrierprotein- → CO2 + 3-oxotetradecanoyl-acp + ACP in the cytosol. dodecanoyl-[acyl-carrier-protein]:malonyl-[acyl-carrier-protein] C-acyltransferase (decarboxylating) (EC 2.3.1.179, 2.3.1.41), encoded by CP017183_1_1584 or CP017183_1_1588 or CP017183_1_2543 or CP017183_1_3008 or CP017183_1_4069 or CP017183_1_836.
- NADP + HMA ⇌ H+ + NADPH + 3-oxotetradecanoyl-acp in the cytosol. (3R)-3-Hydroxytetradecanoyl-[acyl-carrier-protein]:NADP+ oxidoreductase (EC 1.1.1.100), encoded by CP017183_1_1586 or CP017183_1_2543 or CP017183_1_4068.
- (R)-3-Hydroxybutanoyl-[acyl-carrier protein] → H2O + But-2-enoyl-[acyl-carrier protein] in the cytosol. (3R)-3-Hydroxybutanoyl-[acyl-carrier-protein] hydro-lyase (EC 4.2.1.59), encoded by CP017183_1_1478 or CP017183_1_792.
- H+ + NADH + But-2-enoyl-[acyl-carrier protein] → NAD + Butyryl-ACP in the cytosol. Butyryl-[acyl-carrier protein]:malonyl-CoA C-acyltransferase(decarboxylating, oxoacyl- and enoyl-reducing) (EC 1.3.1.9), encoded by CP017183_1_2371 or CP017183_1_2543.
- H+ + Butyryl-ACP + Malonyl-acyl-carrierprotein- → CO2 + 3-Oxohexanoyl-[acp] + ACP in the cytosol. butyryl-[acyl-carrier protein]:malonyl-[acyl-carrier-protein] C-acyltransferase (decarboxylating) (EC 2.3.1.179, 2.3.1.41), encoded by CP017183_1_1584 or CP017183_1_1588 or CP017183_1_2543 or CP017183_1_3008 or CP017183_1_4069 or CP017183_1_836.
- NADP + D-3-Hydroxyhexanoyl-[acp] ⇌ H+ + NADPH + 3-Oxohexanoyl-[acp] in the cytosol. (3R)-3-Hydroxyhexanoyl-[acyl-carrier-protein]:NADP+ oxidoreductase (EC 1.1.1.100), encoded by CP017183_1_1586 or CP017183_1_2543 or CP017183_1_4068.
- (R)-3-Hydroxyacyl-[acyl-carrier protein] ⇌ H2O + But-2-enoyl-[acyl-carrier protein] in the cytosol. 3-hydroxyacyl-[acyl-carrier-protein] dehydratase (n-C4:0) (EC 4.2.1.59), encoded by CP017183_1_1478 or CP017183_1_792.
- D-3-Hydroxyhexanoyl-[acp] ⇌ H2O + (2E)-Hexenoyl-[acp] in the cytosol. (3R)-3-Hydroxybutanoyl-[acyl-carrier-protein] hydro-lyase (EC 4.2.1.59), encoded by CP017183_1_1478 or CP017183_1_2543 or CP017183_1_792.
- H+ + NADH + (2E)-Hexenoyl-[acp] → NAD + Hexanoyl-ACP in the cytosol. Hexanoyl-[acyl-carrier protein]:malonyl-CoA C-acyltransferase(decarboxylating, oxoacyl- and enoyl-reducing) (EC 1.3.1.9), encoded by CP017183_1_2371 or CP017183_1_2543.
- H+ + Hexanoyl-ACP + Malonyl-acyl-carrierprotein- → CO2 + 3-oxooctanoyl-acp + ACP in the cytosol. hexanoyl-[acyl-carrier protein]:malonyl-[acyl-carrier-protein] C-acyltransferase (decarboxylating) (EC 2.3.1.179, 2.3.1.41), encoded by CP017183_1_1584 or CP017183_1_1588 or CP017183_1_2543 or CP017183_1_3008 or CP017183_1_4069 or CP017183_1_836.
- NADP + (R)-3-Hydroxyoctanoyl-[acyl-carrier protein] ⇌ H+ + NADPH + 3-oxooctanoyl-acp in the cytosol. (3R)-3-Hydroxyoctanoyl-[acyl-carrier-protein]:NADP+ oxidoreductase (EC 1.1.1.100), encoded by CP017183_1_1586 or CP017183_1_2543 or CP017183_1_4068.
- R-3-hydroxypalmitoyl-acyl-carrierprotein- ⇌ H2O + (2E)-Hexadecenoyl-[acp] in the cytosol. (3R)-3-Hydroxypalmitoyl-[acyl-carrier-protein] hydro-lyase (EC 4.2.1.59), encoded by CP017183_1_1478 or CP017183_1_2543 or CP017183_1_792.
- H+ + NADH + (2E)-Hexadecenoyl-[acp] → NAD + hexadecanoyl-acp in the cytosol. Hexadecanoyl-[acyl-carrier protein]:malonyl-CoA C-acyltransferase(decarboxylating, oxoacyl- and enoyl-reducing) (EC 1.3.1.9), encoded by CP017183_1_2371 or CP017183_1_2543.
- H+ + NADH + (2E)-Hexadecenoyl-[acp] → NAD + Palmitoyl-ACP in the cytosol. trans hexadecenoyl-[acp] reductase (EC 1.3.1.9), encoded by CP017183_1_2371.
- H+ + Malonyl-acyl-carrierprotein- + Palmitoyl-ACP → CO2 + ACP + 3-Oxooctadecanoyl-[acyl-carrier protein] in the cytosol. 3-oxoacyl-[acyl-carrier-protein] synthase (n-C18:0) (EC 2.3.1.179, 2.3.1.41), encoded by CP017183_1_1588 or CP017183_1_3008 or CP017183_1_4069 or CP017183_1_836.
- H+ + NADPH + 3-Oxooctadecanoyl-[acyl-carrier protein] ⇌ NADP + R-3-Hydroxyoctadecanoyl-acyl-carrierprotein- in the cytosol. 3-oxoacyl-[acyl-carrier-protein] reductase (n-C18:0) (EC 1.1.1.100), encoded by CP017183_1_1586 or CP017183_1_4068.
- R-3-Hydroxyoctadecanoyl-acyl-carrierprotein- → H2O + trans-octadec-2-enoyl-[acyl-carrier protein] in the cytosol. 3-hydroxyacyl-[acyl-carrier-protein] dehydratase (n-C18:0) (EC 4.2.1.59), encoded by CP017183_1_1478 or CP017183_1_792.
- (R)-3-Hydroxyoctanoyl-[acyl-carrier protein] → H2O + (2E)-Octenoyl-[acp] in the cytosol. (3R)-3-Hydroxybutanoyl-[acyl-carrier-protein] hydro-lyase (EC 4.2.1.59), encoded by CP017183_1_1478 or CP017183_1_2543 or CP017183_1_792.
- H+ + NADH + (2E)-Octenoyl-[acp] → NAD + Octanoyl-ACP in the cytosol. Octanoyl-[acyl-carrier protein]:malonyl-CoA C-acyltransferase(decarboxylating, oxoacyl- and enoyl-reducing) (EC 1.3.1.9), encoded by CP017183_1_2371 or CP017183_1_2543.
- H+ + Octanoyl-ACP + Malonyl-acyl-carrierprotein- → CO2 + 3-oxodecanoyl-acp + ACP in the cytosol. Octanoyl-[acyl-carrier protein]:malonyl-[acyl-carrier-protein] C-acyltransferase (decarboxylating) (EC 2.3.1.179, 2.3.1.41), encoded by CP017183_1_1584 or CP017183_1_1588 or CP017183_1_2543 or CP017183_1_3008 or CP017183_1_4069 or CP017183_1_836.
- H+ + NADPH + 3-oxodecanoyl-acp → NADP + (R)-3-Hydroxydecanoyl-[acyl-carrier protein] in the cytosol. (3R)-3-Hydroxydecanoyl-[acyl-carrier-protein]:NADP+ oxidoreductase (EC 1.1.1.100), encoded by CP017183_1_1586 or CP017183_1_2543 or CP017183_1_4068.
- (R)-3-Hydroxydecanoyl-[acyl-carrier protein] ⇌ H2O + (2E)-Decenoyl-[acp] in the cytosol. (3R)-3-Hydroxybutanoyl-[acyl-carrier-protein] hydro-lyase (EC 4.2.1.59), encoded by CP017183_1_1478 or CP017183_1_2543 or CP017183_1_792.
- H+ + NADH + (2E)-Decenoyl-[acp] → NAD + Decanoyl-ACP in the cytosol. Decanoyl-[acyl-carrier protein]:malonyl-CoA C-acyltransferase(decarboxylating, oxoacyl- and enoyl-reducing) (EC 1.3.1.9), encoded by CP017183_1_2371 or CP017183_1_2543.
- H+ + Decanoyl-ACP + Malonyl-acyl-carrierprotein- → CO2 + 3-oxododecanoyl-acp + ACP in the cytosol. Decanoyl-[acyl-carrier protein]:malonyl-[acyl-carrier-protein] C-acyltransferase (decarboxylating) (EC 2.3.1.179, 2.3.1.41), encoded by CP017183_1_1584 or CP017183_1_1588 or CP017183_1_2543 or CP017183_1_3008 or CP017183_1_4069 or CP017183_1_836.
- NADP + D-3-Hydroxydodecanoyl-[acp] ⇌ H+ + NADPH + 3-oxododecanoyl-acp in the cytosol. (3R)-3-Hydroxydodecanoyl-[acyl-carrier-protein]:NADP+ oxidoreductase (EC 1.1.1.100), encoded by CP017183_1_1586 or CP017183_1_2543 or CP017183_1_4068.
- HMA ⇌ H2O + (2E)-Tetradecenoyl-[acp] in the cytosol. (3R)-3-Hydroxypalmitoyl-[acyl-carrier-protein] hydro-lyase (EC 4.2.1.59), encoded by CP017183_1_1478 or CP017183_1_2543 or CP017183_1_792.
- H+ + NADH + (2E)-Tetradecenoyl-[acp] → NAD + Myristoyl-ACP in the cytosol. Tetradecanoyl-[acyl-carrier protein]:malonyl-CoA C-acyltransferase(decarboxylating, oxoacyl- and enoyl-reducing) (EC 1.3.1.9), encoded by CP017183_1_2371 or CP017183_1_2543.
- H+ + Myristoyl-ACP + Malonyl-acyl-carrierprotein- → CO2 + 3-oxohexadecanoyl-acp + ACP in the cytosol. Tetradecanoyl-[acyl-carrier protein]:malonyl-[acyl-carrier-protein] C-acyltransferase (decarboxylating) (EC 2.3.1.179, 2.3.1.41), encoded by CP017183_1_1584 or CP017183_1_1588 or CP017183_1_2543 or CP017183_1_3008 or CP017183_1_4069 or CP017183_1_836.
- NADP + R-3-hydroxypalmitoyl-acyl-carrierprotein- ⇌ H+ + NADPH + 3-oxohexadecanoyl-acp in the cytosol. (3R)-3-Hydroxypalmitoyl-[acyl-carrier-protein]:NADP+ oxidoreductase (EC 1.1.1.100), encoded by CP017183_1_1586 or CP017183_1_2543 or CP017183_1_4068.
- NADP + (R)-3-Hydroxybutanoyl-[acyl-carrier protein] ⇌ H+ + NADPH + Acetoacetyl-ACP in the cytosol. (3R)-3-Hydroxybutanoyl-[acyl-carrier protein]:NADP+ oxidoreductase (EC 1.1.1.100), encoded by CP017183_1_1586 or CP017183_1_2543 or CP017183_1_4068.
- H+ + Malonyl-acyl-carrierprotein- + Acetyl-ACP → CO2 + Acetoacetyl-ACP + ACP in the cytosol. Acyl-[acyl-carrier-protein]:malonyl-[acyl-carrier-protein] C-acyltransferase (decarboxylating) (EC 2.3.1.179, 2.3.1.41), encoded by CP017183_1_1584 or CP017183_1_1588 or CP017183_1_2543 or CP017183_1_3008 or CP017183_1_4069 or CP017183_1_836.
- H+ + NADPH + 4-methyl-3-oxo-hexanoyl-ACP ⇌ NADP + 4-methyl-3-hydroxy-hexanoyl-ACP in the cytosol. 4-methyl-3-oxo-hexanoyl-ACP:NADP+ oxidoreductase (EC 1.1.1.100), encoded by CP017183_1_1586 or CP017183_1_4068.
- H+ + NADPH + 6-methyl-3-oxo-octanoyl-ACP ⇌ NADP + 6-methyl-3-hydroxy-octanoyl-ACP in the cytosol. 6-methyl-3-oxo-octanoyl-ACP:NADP+ oxidoreductase (EC 1.1.1.100), encoded by CP017183_1_1586 or CP017183_1_4068.
- H+ + NADPH + 8-methyl-3-oxo-decanoyl-ACP ⇌ NADP + 8-methyl-3-hydroxy-decanoyl-ACP in the cytosol. 8-methyl-3-oxo-decanoyl-ACP:NADP+ oxidoreductase (EC 1.1.1.100), encoded by CP017183_1_1586 or CP017183_1_4068.
- H+ + NADPH + 10-methyl-3-oxo-dodecanoyl-ACP ⇌ NADP + 10-methyl-3-hydroxy-dodecanoyl-ACP in the cytosol. 10-methyl-3-oxo-dodecanoyl-ACP:NADP+ oxidoreductase (EC 1.1.1.100), encoded by CP017183_1_1586 or CP017183_1_4068.
- H+ + NADPH + 12-methyl-3-oxo-tetra-decanoyl-ACP ⇌ NADP + 12-methyl-3-hydroxy-tetra-decanoyl-ACP in the cytosol. 12-methyl-3-oxo-tetra-decanoyl-ACP:NADP+ oxidoreductase (EC 1.1.1.100), encoded by CP017183_1_1586 or CP017183_1_4068.
- H+ + NADPH + 14-methyl-3-oxo-hexa-decanoyl-ACP ⇌ NADP + 14-methyl-3-hydroxy-hexa-decanoyl-ACP in the cytosol. 14-methyl-3-oxo-hexa-decanoyl-ACP:NADP+ oxidoreductase (EC 1.1.1.100), encoded by CP017183_1_1586 or CP017183_1_4068.
- H+ + NADPH + 5-methyl-3-oxo-hexanoyl-ACP ⇌ NADP + 5-methyl-3-hydroxy-hexanoyl-ACP in the cytosol. 5-methyl-3-oxo-hexanoyl-ACP:NADP+ oxidoreductase (EC 1.1.1.100), encoded by CP017183_1_1586 or CP017183_1_4068.
- H+ + NADPH + 7-methyl-3-oxo-octanoyl-ACP ⇌ NADP + 7-methyl-3-hydroxy-octanoyl-ACP in the cytosol. 7-methyl-3-oxo-octanoyl-ACP:NADP+ oxidoreductase (EC 1.1.1.100), encoded by CP017183_1_1586 or CP017183_1_4068.
- H+ + NADPH + 9-methyl-3-oxo-decanoyl-ACP ⇌ NADP + 9-methyl-3-hydroxy-decanoyl-ACP in the cytosol. 9-methyl-3-oxo-decanoyl-ACP:NADP+ oxidoreductase (EC 1.1.1.100), encoded by CP017183_1_1586 or CP017183_1_4068.
- H+ + NADPH + 11-methyl-3-oxo-dodecanoyl-ACP ⇌ NADP + 11-methyl-3-hydroxy-dodecanoyl-ACP in the cytosol. 11-methyl-3-oxo-dodecanoyl-ACP:NADP+ oxidoreductase (EC 1.1.1.100), encoded by CP017183_1_1586 or CP017183_1_4068.
- H+ + NADPH + 13-methyl-3-oxo-tetra-decanoyl-ACP ⇌ NADP + 13-methyl-3-hydroxy-tetra-decanoyl-ACP in the cytosol. 13-methyl-3-oxo-tetra-decanoyl-ACP:NADP+ oxidoreductase (EC 1.1.1.100), encoded by CP017183_1_1586 or CP017183_1_4068.
- H+ + NADPH + 15-methyl-3-oxo-hexa-decanoyl-ACP ⇌ NADP + 15-methyl-3-hydroxy-hexa-decanoyl-ACP in the cytosol. 15-methyl-3-oxo-hexa-decanoyl-ACP:NADP+ oxidoreductase (EC 1.1.1.100), encoded by CP017183_1_1586 or CP017183_1_4068.
- H+ + NADPH + 4-methyl-3-oxo-pentanoyl-ACP ⇌ NADP + 4-methyl-3-hydroxy-pentanoyl-ACP in the cytosol. 4-methyl-3-oxo-pentanoyl-ACP:NADP+ oxidoreductase (EC 1.1.1.100), encoded by CP017183_1_1586 or CP017183_1_4068.
- H+ + NADPH + 6-methyl-3-oxo-heptanoyl-ACP ⇌ NADP + 6-methyl-3-hydroxy-heptanoyl-ACP in the cytosol. 6-methyl-3-oxo-heptanoyl-ACP:NADP+ oxidoreductase (EC 1.1.1.100), encoded by CP017183_1_1586 or CP017183_1_4068.
- H+ + NADPH + 8-methyl-3-oxo-nonanoyl-ACP ⇌ NADP + 8-methyl-3-hydroxy-nonanoyl-ACP in the cytosol. 8-methyl-3-oxo-nonanoyl-ACP:NADP+ oxidoreductase (EC 1.1.1.100), encoded by CP017183_1_1586 or CP017183_1_4068.
- H+ + NADPH + 10-methyl-3-oxo-undecanoyl-ACP ⇌ NADP + 10-methyl-3-hydroxy-undecanoyl-ACP in the cytosol. 10-methyl-3-oxo-undecanoyl-ACP:NADP+ oxidoreductase (EC 1.1.1.100), encoded by CP017183_1_1586 or CP017183_1_4068.
- H+ + NADPH + 12-methyl-3-oxo-tridecanoyl-ACP ⇌ NADP + 12-methyl-3-hydroxy-tridecanoyl-ACP in the cytosol. 12-methyl-3-oxo-tridecanoyl-ACP:NADP+ oxidoreductase (EC 1.1.1.100), encoded by CP017183_1_1586 or CP017183_1_4068.
- H+ + NADPH + 14-methyl-3-oxo-pentadecanoyl-ACP ⇌ NADP + 14-methyl-3-hydroxy-pentadecanoyl-ACP in the cytosol. 14-methyl-3-oxo-pentadecanoyl-ACP:NADP+ oxidoreductase (EC 1.1.1.100), encoded by CP017183_1_1586 or CP017183_1_4068.
- H+ + NADPH + 3-Oxooctodecanoyl-ACP ⇌ NADP + 3-Hydroxyoctodecanoyl-ACP in the cytosol. 3-Hydroxyoctodecanoyl-ACP:NADP+ oxidoreductase (EC 1.1.1.100), encoded by CP017183_1_1586 or CP017183_1_4068.
- H+ + NADH + trans-2,3-Dehydroacyl-[acyl-carrier protein] → NAD + Acyl-[acyl-carrier protein] in the cytosol. acyl-[acyl-carrier-protein]:NAD+ oxidoreductase (EC 1.3.1.9), encoded by CP017183_1_2371.
- R-3-hydroxypalmitoyl-acyl-carrierprotein- ⇌ H2O + 2-Hexadecenoyl-[acyl-carrier protein] in the cytosol. (3R)-3-Hydroxypalmitoyl-[acyl-carrier protein] hydro-lyase (EC 4.2.1.59), encoded by CP017183_1_1478 or CP017183_1_792.
- H+ + NADH + (2E)-Octadecenoyl-[acp] → NAD + Stearoyl-[acyl-carrier protein] in the cytosol. rxn07579 (EC 1.3.1.9), encoded by CP017183_1_2371.
- H+ + Malonyl-acyl-carrierprotein- + cis-dec-3-enoyl-[acyl-carrier protein] → CO2 + ACP + 3-oxo-cis-dodec-5-enoyl-[acyl-carrier protein] in the cytosol. 3-oxoacyl-[acyl-carrier-protein] synthase (n-C12:1) (EC 2.3.1.179, 2.3.1.41), encoded by CP017183_1_1588 or CP017183_1_3008 or CP017183_1_4069 or CP017183_1_836.
- H+ + NADPH + 3-oxo-cis-dodec-5-enoyl-[acyl-carrier protein] ⇌ NADP + (R)-3-hydroxy-cis-dodec-5-enoyl-[acyl-carrier protein] in the cytosol. 3-oxoacyl-[acyl-carrier-protein] reductase (n-C12:1) (EC 1.1.1.100), encoded by CP017183_1_1586 or CP017183_1_4068.
- (R)-3-hydroxy-cis-dodec-5-enoyl-[acyl-carrier protein] → H2O + trans-3-cis-5-dodecenoyl-[acyl-carrier protein] in the cytosol. 3-hydroxyacyl-[acyl-carrier-protein] dehydratase (n-C12:1) (EC 4.2.1.59), encoded by CP017183_1_1478 or CP017183_1_792.
- H+ + NADH + trans-3-cis-5-dodecenoyl-[acyl-carrier protein] ⇌ NAD + cis-dodec-5-enoyl-[acyl-carrier protein] in the cytosol. enoyl-[acyl-carrier-protein] reductase (NADH) (n-C12:1) (EC 1.3.1.9), encoded by CP017183_1_2371.
- H+ + Malonyl-acyl-carrierprotein- + cis-dodec-5-enoyl-[acyl-carrier protein] → CO2 + ACP + 3-oxo-cis-myristol-7-eoyl-[acyl-carrier protein] in the cytosol. 3-oxoacyl-[acyl-carrier-protein] synthase (n-C14:1) (EC 2.3.1.179, 2.3.1.41), encoded by CP017183_1_1588 or CP017183_1_3008 or CP017183_1_4069 or CP017183_1_836.
- H+ + NADPH + 3-oxo-cis-myristol-7-eoyl-[acyl-carrier protein] ⇌ NADP + (R)-3-hydroxy-cis-myristol-7-eoyl-[acyl-carrier protein] in the cytosol. 3-oxoacyl-[acyl-carrier-protein] reductase (n-C14:1) (EC 1.1.1.100), encoded by CP017183_1_1586 or CP017183_1_4068.
- (R)-3-hydroxy-cis-myristol-7-eoyl-[acyl-carrier protein] → H2O + trans-3-cis-7-myristoleoyl-[acyl-carrier protein] in the cytosol. 3-hydroxyacyl-[acyl-carrier-protein] dehydratase (n-C14:1) (EC 4.2.1.59), encoded by CP017183_1_1478 or CP017183_1_792.
- H+ + NADH + trans-3-cis-7-myristoleoyl-[acyl-carrier protein] ⇌ NAD + Tetradecenoyl-ACP in the cytosol. enoyl-[acyl-carrier-protein] reductase (NADH) (n-C14:1) (EC 1.3.1.9), encoded by CP017183_1_2371.
- H+ + Malonyl-acyl-carrierprotein- + Tetradecenoyl-ACP → CO2 + ACP + 3-oxo-cis-palm-9-eoyl-[acyl-carrier protein] in the cytosol. 3-oxoacyl-[acyl-carrier-protein] synthase (n-C16:1) (EC 2.3.1.179, 2.3.1.41), encoded by CP017183_1_1588 or CP017183_1_3008 or CP017183_1_4069 or CP017183_1_836.
- H+ + NADPH + 3-oxo-cis-palm-9-eoyl-[acyl-carrier protein] ⇌ NADP + (R)-3-hydroxy-cis-palm-9-eoyl-[acyl-carrier protein] in the cytosol. 3-oxoacyl-[acyl-carrier-protein] reductase (n-C16:1) (EC 1.1.1.100), encoded by CP017183_1_1586 or CP017183_1_4068.
- (R)-3-hydroxy-cis-palm-9-eoyl-[acyl-carrier protein] → H2O + trans-3-cis-9-palmitoleoyl-[acyl-carrier protein] in the cytosol. 3-hydroxyacyl-[acyl-carrier-protein] dehydratase (n-C16:1) (EC 4.2.1.59), encoded by CP017183_1_1478 or CP017183_1_792.
- H+ + NADH + trans-3-cis-9-palmitoleoyl-[acyl-carrier protein] ⇌ NAD + Hexadecenoyl-ACP in the cytosol. enoyl-[acyl-carrier-protein] reductase (NADH) (n-C16:1) (EC 1.3.1.9), encoded by CP017183_1_2371.
- H+ + Malonyl-acyl-carrierprotein- + Hexadecenoyl-ACP → CO2 + ACP + 3-oxo-cis-vacc-11-enoyl-[acyl-carrier protein] in the cytosol. 3-oxoacyl-[acyl-carrier-protein] synthase (n-C18:1) (EC 2.3.1.179, 2.3.1.41), encoded by CP017183_1_1588 or CP017183_1_3008 or CP017183_1_4069 or CP017183_1_836.
- H+ + NADPH + 3-oxo-cis-vacc-11-enoyl-[acyl-carrier protein] ⇌ NADP + (R)-3-hydroxy-cis-vacc-11-enoyl-[acyl-carrier protein] in the cytosol. 3-oxoacyl-[acyl-carrier-protein] reductase (n-C18:1) (EC 1.1.1.100), encoded by CP017183_1_1586 or CP017183_1_4068.
- (R)-3-hydroxy-cis-vacc-11-enoyl-[acyl-carrier protein] → H2O + trans-3-cis-11-vacceoyl-[acyl-carrier protein] in the cytosol. 3-hydroxyacyl-[acyl-carrier-protein] dehydratase (n-C18:1) (EC 4.2.1.59), encoded by CP017183_1_1478 or CP017183_1_792.
- H+ + NADH + trans-3-cis-11-vacceoyl-[acyl-carrier protein] ⇌ NAD + Octadecenoyl-ACP in the cytosol. enoyl-[acyl-carrier-protein] reductase (NADH) (n-C18:1) (EC 1.3.1.9), encoded by CP017183_1_2371.
- H+ + O2 + strcoa → H2O2 + (2E)-Octadecenoyl-CoA in the cytosol. acyl-CoA oxidase (octadecanoyl-CoA), peroxisomal (EC 1.3.3.6), no gene assigned.
- O2 + Palmitoyl-CoA → H2O2 + (2E)-Hexadecenoyl-CoA in the cytosol. acyl-CoA oxidase (hexadecanoyl-CoA), peroxisomal (EC 1.3.3.6), no gene assigned.
- O2 + Myristoyl-CoA → H2O2 + (2E)-Tetradecenoyl-CoA in the cytosol. acyl-CoA oxidase (EC 1.3.3.6), no gene assigned.
- O2 + Lauroyl-CoA → H2O2 + (2E)-Dodecenoyl-CoA in the cytosol. acyl-CoA oxidase (dodecanoyl-CoA), peroxisomal (EC 1.3.3.6), no gene assigned.
- O2 + Decanoyl-CoA → H2O2 + (2E)-Decenoyl-CoA in the cytosol. acyl-CoA oxidase (decanoyl-CoA), peroxisomal (EC 1.3.3.6), no gene assigned.
- 12 H+ + 8 NADPH + 4 Malonyl-acyl-carrierprotein- + Iso-C6:0 ACP → 4 H2O + 4 CO2 + 8 NADP + 4 ACP + Iso-C14:0 ACP in the cytosol. b-ketoacyl synthetase (Iso-C14:0) (EC 2.3.1.179, 2.3.1.41), encoded by CP017183_1_1588 or CP017183_1_3008 or CP017183_1_4069 or CP017183_1_836.
- 12 H+ + 8 NADPH + 4 Malonyl-acyl-carrierprotein- + Iso-C7:0 ACP → 4 H2O + 4 CO2 + 8 NADP + 4 ACP + iso-C15:0 ACP in the cytosol. b-ketoacyl synthetase (Iso-C15:0) (EC 2.3.1.179, 2.3.1.41), encoded by CP017183_1_1588 or CP017183_1_3008 or CP017183_1_4069 or CP017183_1_836.
- 15 H+ + 10 NADPH + 5 Malonyl-acyl-carrierprotein- + Fatty Acid (n-C5:0 ACP) → 5 H2O + 5 CO2 + 10 NADP + 5 ACP + pentadecanoyl-ACP (n-C15:0ACP) in the cytosol. b-ketoacyl synthetase (C15:0) (EC 2.3.1.179, 2.3.1.41), encoded by CP017183_1_1588 or CP017183_1_3008 or CP017183_1_4069 or CP017183_1_836.
- 15 H+ + 10 NADPH + 5 Malonyl-acyl-carrierprotein- + Iso-C6:0 ACP → 5 H2O + 5 CO2 + 10 NADP + 5 ACP + Iso-C16:0 ACP in the cytosol. b-ketoacyl synthetase (Iso-C16:0) (EC 2.3.1.179, 2.3.1.41), encoded by CP017183_1_1588 or CP017183_1_3008 or CP017183_1_4069 or CP017183_1_836.
- 18 H+ + 12 NADPH + 6 Malonyl-acyl-carrierprotein- + Fatty Acid (n-C5:0 ACP) → 6 H2O + 6 CO2 + 12 NADP + 6 ACP + heptadecanoyl-ACP (n-C17:0ACP) in the cytosol. b-ketoacyl synthetase (C17:0) (EC 2.3.1.179, 2.3.1.41), encoded by CP017183_1_1588 or CP017183_1_3008 or CP017183_1_4069 or CP017183_1_836.

Subsystem: (5Z)-dodecenoate biosynthesis II